Glycerophospholipid metabolism in Acetivibrio thermocellus DSM 1313
Subsystem of iSG601_1 (TrinhLab/ctherm-gem), a genome-scale metabolic model of Acetivibrio thermocellus DSM 1313. It holds 5 reactions and 3 genes.

reaction | equation | compartment | EC | gene rule | PMID
CDP-diacylglycerol:phosphatidylglycerol 3-phosphatidyltransferase | CDP-diacylglycerol_C14H19N3O15P2R2 + Phosphatidylglycerol_C8H13O10PR2 -> CMP_C9H14N3O8P + Cardiolipin_C13H18O17P2R4 | cytosol | 2.7.8.- | Clo1313_0853 | -
cardiolipin synthase | 2 Phosphatidylglycerol_C8H13O10PR2 -> Glycerol_C3H8O3 + Cardiolipin_C13H18O17P2R4 | cytosol | 2.7.8.- | Clo1313_0853 | -
sn-Glycerol-3-phosphate:NAD+ 2-oxidoreductase | NADH_C21H29N7O14P2 + H+_p+1 + Glycerone phosphate_C3H7O6P -> NAD+_C21H27N7O14P2 + sn-Glycerol 3-phosphate_C3H9O6P | cytosol | 1.1.1.8, 1.1.1.94 | Clo1313_1192 | -
CDP-diacylglycerol:sn-glycerol-3-phosphate 3-phosphatidyltransferase | sn-Glycerol 3-phosphate_C3H9O6P + CDP-diacylglycerol_C14H19N3O15P2R2 -> CMP_C9H14N3O8P + H+_p+1 + Phosphatidylglycerophosphate_C8H14O13P2R2 | cytosol | 2.7.8.5 | Clo1313_1276 | -
sn-Glycerol-3-phosphate:NADP+ 2-oxidoreductase | NADPH_C21H30N7O17P3 + H+_p+1 + Glycerone phosphate_C3H7O6P -> NADP+_C21H28N7O17P3 + sn-Glycerol 3-phosphate_C3H9O6P | cytosol | 1.1.1.94 | Clo1313_1192 | -